# Microbial metabolism in diverse environments - Cupriavidus sp. USMAHM13 (part 2 of 4)
KEGG pathway ccup01120
Organism: Cupriavidus sp. USMAHM13 (Prokaryotes > Bacteria > Betaproteobacteria > Cupriavidus)
Derived from the reference map by orthology, which does not show that the pathway is active here.

## Formaldehyde assimilation, serine pathway (module M00346, partly present)
3. Hydroxypyruvate <=> D-Glycerate. D-Glycerate + NAD+ <=> Hydroxypyruvate + NADH + H+ (R01388, EC 1.1.1.81). Catalysed by glyoxylate/hydroxypyruvate/2-ketogluconate reductase: BKK81_14740; glyoxylate/hydroxypyruvate reductase: BKK81_02610, BKK81_03285, BKK81_20295.
4. D-Glycerate <=> 2-Phospho-D-glycerate. D-Glycerate + ATP <=> 2-Phospho-D-glycerate + ADP (R08572, EC 2.7.1.165). Catalysed by glycerate 2-kinase: BKK81_01060, BKK81_04760, BKK81_20270.
5. 2-Phospho-D-glycerate <=> Phosphoenolpyruvate. 2-Phospho-D-glycerate <=> Phosphoenolpyruvate + H2O (R00658, EC 4.2.1.11). Catalysed by enolase 1/2/3: BKK81_08760.
6. Phosphoenolpyruvate <=> Oxaloacetate. Reaction R00345 (BKK81_16135), as in step 3 of module M00173.
7. Oxaloacetate <=> (S)-Malate. Reaction R00342 (BKK81_14955), as in step 8 of module M00982.
8. (S)-Malate <=> L-Malyl-CoA. Reaction R01256. No gene is listed for this step.
9. L-Malyl-CoA <=> Glyoxylate. Reaction R00473. No gene is listed for this step.
10. Glyoxylate <=> Glycine. Reaction R00588. No gene is listed for this step.

## Xylene degradation, xylene => methylbenzoate (module M00537, partly present)
1. p-Xylene <=> 4-Methylbenzyl alcohol. Reaction R05288. No gene is listed for this step.
2. 4-Methylbenzyl alcohol <=> p-Tolualdehyde. 4-Methylbenzyl alcohol + NAD+ <=> p-Tolualdehyde + NADH + H+ (R05282, EC 1.1.1.90). Catalysed by aryl-alcohol dehydrogenase: BKK81_31240.
3. p-Tolualdehyde <=> Toluate. p-Tolualdehyde + NADP+ + H2O <=> Toluate + NADPH + H+ (R05289, EC 1.2.1.28). Catalysed by benzaldehyde dehydrogenase (NAD): BKK81_11780, BKK81_19120.
4. New starting compound: o-Xylene <=> 2-Methylbenzyl alcohol. Reaction R05442. No gene is listed for this step.
5. 2-Methylbenzyl alcohol <=> 2-Methylbenzaldehyde. 2-Methylbenzyl alcohol + NAD+ <=> 2-Methylbenzaldehyde + NADH + H+ (R05348, EC 1.1.1.90). Catalysed by aryl-alcohol dehydrogenase: BKK81_31240.
6. 2-Methylbenzaldehyde <=> o-Toluate. 2-Methylbenzaldehyde + NADP+ + H2O <=> o-Toluate + NADPH + H+ (R05663, EC 1.2.1.28). Catalysed by benzaldehyde dehydrogenase (NAD): BKK81_11780, BKK81_19120.
7. New starting compound: m-Xylene <=> 3-Methylbenzyl alcohol. Reaction R05443. No gene is listed for this step.
8. 3-Methylbenzyl alcohol <=> 3-Methylbenzaldehyde. 3-Methylbenzyl alcohol + NAD+ <=> 3-Methylbenzaldehyde + NADH + H+ (R05347, EC 1.1.1.90). Catalysed by aryl-alcohol dehydrogenase: BKK81_31240.
9. 3-Methylbenzaldehyde <=> m-Methylbenzoate. 3-Methylbenzaldehyde + NADP+ + H2O <=> m-Methylbenzoate + NADPH + H+ (R05664, EC 1.2.1.28). Catalysed by benzaldehyde dehydrogenase (NAD): BKK81_11780, BKK81_19120.

## Benzoate degradation, cyclohexanecarboxylic acid =>pimeloyl-CoA (module M00540, partly present)
1. Cyclohexane-1-carboxylate <=> Cyclohexane-1-carbonyl-CoA. Cyclohexane-1-carboxylate + CoA + ATP <=> Cyclohexane-1-carbonyl-CoA + AMP + Diphosphate (R05620, EC 6.2.1.-). Catalysed by cyclohexanecarboxylate-CoA ligase: BKK81_31210.
2. Cyclohexane-1-carbonyl-CoA <=> Cyclohex-1-ene-1-carbonyl-CoA. Cyclohexane-1-carbonyl-CoA + Acceptor <=> Cyclohex-1-ene-1-carbonyl-CoA + Reduced acceptor (R05619, EC 1.3.-.-). Catalysed by cyclohexanecarboxyl-CoA dehydrogenase: BKK81_31215.
3. Cyclohex-1-ene-1-carbonyl-CoA <=> 2-Hydroxycyclohexane-1-carbonyl-CoA. Reaction R05600. No gene is listed for this step.
4. 2-Hydroxycyclohexane-1-carbonyl-CoA <=> 2-Oxocyclohexane-1-carbonyl-CoA. 2-Hydroxycyclohexane-1-carbonyl-CoA + NAD+ <=> 2-Oxocyclohexane-1-carbonyl-CoA + NADH + H+ (R05582, EC 1.1.1.-). Catalysed by 2-hydroxycyclohexanecarboxyl-CoA dehydrogenase: BKK81_31225.
5. 2-Oxocyclohexane-1-carbonyl-CoA <=> Pimeloyl-CoA. 2-Oxocyclohexane-1-carbonyl-CoA + H2O <=> Pimeloyl-CoA (R05592, EC 3.1.2.-). Catalysed by 2-ketocyclohexanecarboxyl-CoA hydrolase: BKK81_31220.

## Assimilatory sulfate reduction, sulfate => H2S (module M00176, partly present)
1. Sulfate <=> Adenylyl sulfate. ATP + Sulfate <=> Diphosphate + Adenylyl sulfate (R00529, EC 2.7.7.4). Catalysed by sulfate adenylyltransferase subunit 1: BKK81_16400; sulfate adenylyltransferase subunit 2: BKK81_16405.
2. Adenylyl sulfate <=> 3'-Phosphoadenylyl sulfate. Reaction R00509. No gene is listed for this step.
3. 3'-Phosphoadenylyl sulfate <=> Sulfite. Thioredoxin + 3'-Phosphoadenylyl sulfate <=> Thioredoxin disulfide + Sulfite + Adenosine 3',5'-bisphosphate (R02021, EC 1.8.4.8). Catalysed by phosphoadenosine phosphosulfate reductase: BKK81_16410.
4. Sulfite <=> Hydrogen sulfide. Hydrogen sulfide + 3 NADP+ + 3 H2O <=> Sulfite + 3 NADPH + 3 H+ (R00858, EC 1.8.1.2). Catalysed by sulfite reductase (NADPH) flavoprotein alpha-component: BKK81_22865, BKK81_33535; sulfite reductase (NADPH) hemoprotein beta-component: BKK81_16420.

## Assimilatory nitrate reduction, nitrate => ammonia (module M00531, partly present)
1. Nitrate <=> Nitrite. Nitrite + Acceptor + H2O <=> Nitrate + Reduced acceptor (R00798, EC 1.7.99.-). Catalysed by assimilatory nitrate reductase catalytic subunit: BKK81_28425.
2. Nitrite <=> Ammonia. Ammonia + 3 NAD+ + 2 H2O <=> Nitrite + 3 NADH + 3 H+ (R00787, EC 1.7.1.15, 1.7.1.4). Catalysed by nitrite reductase (NADH) large subunit: BKK81_28440; nitrite reductase (NADH) small subunit: BKK81_28435; nitrite reductase [NAD(P)H] large subunit: BKK81_28430. Alternatively: Ammonia + 3 NADP+ + 2 H2O <=> Nitrite + 3 NADPH + 3 H+ (R00789, EC 1.7.1.4). Catalysed by nitrite reductase [NAD(P)H] large subunit: BKK81_28430.

## Toluene degradation, toluene => benzoate (module M00538, partly present)
1. Toluene <=> Benzyl alcohol. Benzyl alcohol + 2 Oxidized ferredoxin + H2O <=> Toluene + Oxygen + 2 Reduced ferredoxin + 2 H+ (R02550, EC 1.14.15.26, 1.14.13.-). Catalysed by toluene monooxygenase electron transfer component: BKK81_02070.
2. Benzyl alcohol <=> Benzaldehyde. Benzyl alcohol + NAD+ <=> Benzaldehyde + NADH + H+ (R01763, EC 1.1.1.90). Catalysed by aryl-alcohol dehydrogenase: BKK81_31240.
3. Benzaldehyde <=> Benzoate. Benzaldehyde + NAD+ + H2O <=> Benzoate + NADH + H+ (R01419, EC 1.2.1.28). Catalysed by benzaldehyde dehydrogenase (NAD): BKK81_11780, BKK81_19120.

## Dimethylsulfoniopropionate (DMSP) degradation, demethylation pathway, DMSP => methanethiol (module M00990, partly present)
1. S,S-Dimethyl-beta-propiothetin <=> 3-(Methylthio)propanoate. Reaction R10333. No gene is listed for this step.
2. 3-(Methylthio)propanoate <=> 3-(Methylthio)propanoyl-CoA. ATP + 3-(Methylthio)propanoate + CoA <=> AMP + Diphosphate + 3-(Methylthio)propanoyl-CoA (R10820, EC 6.2.1.44). Catalysed by 3-(methylthio)propionyl---CoA ligase: BKK81_01010, BKK81_11265, BKK81_19210, BKK81_27620.
3. 3-(Methylthio)propanoyl-CoA <=> 3-(Methylthio)acryloyl-CoA. 3-(Methylthio)propanoyl-CoA + Acceptor <=> 3-(Methylthio)acryloyl-CoA + Reduced acceptor (R11130, EC 1.3.99.41). Catalysed by 3-(methylsulfanyl)propanoyl-CoA dehydrogenase: BKK81_04665, BKK81_19215, BKK81_30775.
4. 3-(Methylthio)acryloyl-CoA <=> Methanethiol + Acetaldehyde. 3-(Methylthio)acryloyl-CoA + 2 H2O <=> Acetaldehyde + Methanethiol + CoA + CO2 (R10936, EC 4.2.1.155). Catalysed by (methylthio)acryloyl-CoA hydratase: BKK81_29835.

## Further reactions
  Acetyl-CoA <=> Malonyl-CoA. ATP + Acetyl-CoA + HCO3- <=> ADP + Orthophosphate + Malonyl-CoA (R00742, EC 6.4.1.2). Catalysed by acetyl-CoA carboxylase, biotin carboxylase subunit: BKK81_17260; acetyl-CoA carboxylase carboxyl transferase subunit alpha: BKK81_08980; acetyl-CoA carboxylase carboxyl transferase subunit beta: BKK81_14835; acetyl-CoA carboxylase biotin carboxyl carrier protein: BKK81_03565, BKK81_17255, BKK81_23995; acetyl-CoA/propionyl-CoA/long-chain acyl-CoA carboxylase, biotin carboxylase, biotin carboxyl carrier protein: BKK81_12305.
  3-Hydroxypropionyl-CoA <=> Propenoyl-CoA. 3-Hydroxypropionyl-CoA <=> Propenoyl-CoA + H2O (R03045, EC 4.2.1.17). Catalysed by enoyl-CoA hydratase: BKK81_17750.
  Propenoyl-CoA <=> Propanoyl-CoA. Propanoyl-CoA + NADP+ <=> Propenoyl-CoA + NADPH + H+ (R00919, EC 1.3.1.-). Catalysed by acrylyl-CoA reductase (NADPH): BKK81_17980.
  Propanoyl-CoA <=> (S)-Methylmalonyl-CoA. ATP + Propanoyl-CoA + HCO3- <=> ADP + Orthophosphate + (S)-Methylmalonyl-CoA (R01859, EC 6.4.1.3). Catalysed by acetyl-CoA/propionyl-CoA/long-chain acyl-CoA carboxylase, biotin carboxylase, biotin carboxyl carrier protein: BKK81_12305.
  3-Methylfumaryl-CoA <=> (3S)-Citramalyl-CoA. 3-Methylfumaryl-CoA + H2O <=> (3S)-Citramalyl-CoA (R09282, EC 4.2.1.153). Catalysed by 3-methylfumaryl-CoA hydratase: BKK81_18890, BKK81_30850, BKK81_32480.
  Crotonoyl-CoA <=> (S)-3-Hydroxybutanoyl-CoA. (S)-3-Hydroxybutanoyl-CoA <=> Crotonoyl-CoA + H2O (R03026, EC 4.2.1.17). Catalysed by enoyl-CoA hydratase: BKK81_17750.
  (S)-3-Hydroxybutanoyl-CoA <=> Acetoacetyl-CoA. (S)-3-Hydroxybutanoyl-CoA + NAD+ <=> Acetoacetyl-CoA + NADH + H+ (R01975, EC 1.1.1.35). Catalysed by 3-hydroxyacyl-CoA dehydrogenase: BKK81_04670, BKK81_08350, BKK81_11225, BKK81_26110, BKK81_29840, BKK81_30835.
  Acetoacetyl-CoA <=> Acetyl-CoA. 2 Acetyl-CoA <=> CoA + Acetoacetyl-CoA (R00238, EC 2.3.1.16, 2.3.1.9). Catalysed by acetyl-CoA C-acetyltransferase: BKK81_03225, BKK81_09950, BKK81_11215, BKK81_12500, BKK81_12645, BKK81_18560, BKK81_22170, BKK81_26115, BKK81_27235, BKK81_29775, BKK81_30830; acetyl-CoA acyltransferase: BKK81_18560, BKK81_26115, BKK81_30830, BKK81_04675, BKK81_08025.
  Acetoacetyl-CoA <=> (R)-3-Hydroxybutanoyl-CoA. (R)-3-Hydroxybutanoyl-CoA + NADP+ <=> Acetoacetyl-CoA + NADPH + H+ (R01977, EC 1.1.1.36). Catalysed by acetoacetyl-CoA reductase: BKK81_10175, BKK81_12640, BKK81_26080.
  (R)-3-Hydroxybutanoyl-CoA <=> Crotonoyl-CoA. (R)-3-Hydroxybutanoyl-CoA <=> Crotonoyl-CoA + H2O (R03027, EC 4.2.1.55). Catalysed by 3-hydroxybutyryl-CoA dehydratase: BKK81_11825.
  Oxaloacetate + Acetyl-CoA <=> Citrate. Citrate + CoA <=> Acetyl-CoA + H2O + Oxaloacetate (R00351, EC 2.3.3.1, 2.3.3.5). Catalysed by citrate synthase: BKK81_14920, BKK81_26305, BKK81_27900; 2-methylcitrate synthase: BKK81_10135, BKK81_14965.
  Isocitrate <=> Oxalosuccinate. Isocitrate + NADP+ <=> Oxalosuccinate + NADPH + H+ (R01899, EC 1.1.1.42). Catalysed by isocitrate dehydrogenase: BKK81_16695, BKK81_31740.
  Oxalosuccinate <=> 2-Oxoglutarate. Oxalosuccinate <=> 2-Oxoglutarate + CO2 (R00268, EC 1.1.1.42). Catalysed by isocitrate dehydrogenase: BKK81_16695, BKK81_31740.
  2-Oxoglutarate <=> L-Glutamate. L-Glutamate + NADP+ + H2O <=> 2-Oxoglutarate + Ammonia + NADPH + H+ (R00248, EC 1.4.1.13, 1.4.1.3, 1.4.1.4). Catalysed by glutamate dehydrogenase (NAD(P)+): BKK81_04725; glutamate dehydrogenase (NADP+): BKK81_31605; glutamate synthase (NADPH) large chain: BKK81_00205; glutamate synthase (NADPH) small chain: gltD (BKK81_00200).
  5-Aminopentanoate <=> 5-Oxopentanoate. 5-Aminopentanoate + 2-Oxoglutarate <=> 5-Oxopentanoate + L-Glutamate (R02274, EC 2.6.1.48). Catalysed by 4-aminobutyrate aminotransferase / (S)-3-amino-2-methylpropionate transaminase / 5-aminovalerate transaminase: BKK81_21375.
  5-Oxopentanoate <=> Glutarate. 5-Oxopentanoate + NAD+ + H2O <=> Glutarate + NADH + H+ (R02401, EC 1.2.1.20). Catalysed by succinate-semialdehyde dehydrogenase / glutarate-semialdehyde dehydrogenase: BKK81_19680, gabD (BKK81_20550), gabD (BKK81_20930), gabD (BKK81_21925), BKK81_24165, gabD (BKK81_24825), gabD (BKK81_31875).
  Glutarate <=> Glutaryl-CoA. Glutarate + Succinyl-CoA <=> Glutaryl-CoA + Succinate (R13035, EC 2.8.3.-). Catalysed by glutaryl-CoA transferase: BKK81_15475, BKK81_22160, BKK81_29500.
  Glutaryl-CoA <=> Crotonoyl-CoA. Glutaryl-CoA + Electron-transferring flavoprotein <=> Crotonoyl-CoA + Reduced electron-transferring flavoprotein + CO2 (R02488, EC 1.3.8.6). Catalysed by glutaryl-CoA dehydrogenase: BKK81_15690.
  L-Lysine <=> D-Lysine (R00460, EC 5.1.1.10). Catalysed by amino-acid racemase: BKK81_11150; amino-acid racemase: BKK81_20525.
  D-Lysine <=> 6-Amino-2-oxohexanoate (R13034). Catalysed by D-lysine oxidase: BKK81_20495.
  Delta1-Piperideine-2-carboxylate <=> L-Pipecolate. L-Pipecolate + NADP+ <=> Delta1-Piperideine-2-carboxylate + NADPH + H+ (R02203, EC 1.5.1.1). Catalysed by 1-piperideine-2-carboxylate/1-pyrroline-2-carboxylate reductase [NAD(P)H]: BKK81_01450.
  L-2-Aminoadipate 6-semialdehyde <=> L-2-Aminoadipate (R13037). Catalysed by L-aminoadipate-semialdehyde dehydrogenase: BKK81_18240.
  Acetate <=> Acetyl-CoA. ATP + Acetate + CoA <=> AMP + Diphosphate + Acetyl-CoA (R00235, EC 6.2.1.1). Catalysed by acetyl-CoA synthetase: BKK81_08790, BKK81_14455, BKK81_19195, BKK81_31020, BKK81_33765.
  10-Formyltetrahydrofolate <=> 5,10-Methenyltetrahydrofolate. 5,10-Methenyltetrahydrofolate + H2O <=> 10-Formyltetrahydrofolate + H+ (R01655, EC 3.5.4.9). Catalysed by methylenetetrahydrofolate dehydrogenase (NADP+) / methenyltetrahydrofolate cyclohydrolase: BKK81_12935.
  5,10-Methenyltetrahydrofolate <=> 5,10-Methylenetetrahydrofolate. 5,10-Methylenetetrahydrofolate + NADP+ <=> 5,10-Methenyltetrahydrofolate + NADPH (R01220, EC 1.5.1.5). Catalysed by methylenetetrahydrofolate dehydrogenase (NADP+) / methenyltetrahydrofolate cyclohydrolase: BKK81_12935.
  5,10-Methylenetetrahydrofolate <=> 5-Methyltetrahydrofolate. 5-Methyltetrahydrofolate + NAD+ <=> 5,10-Methylenetetrahydrofolate + NADH + H+ (R07168, EC 1.5.1.54). Catalysed by methylenetetrahydrofolate reductase (NADH): BKK81_03595.
  Naphthalene <=> cis-1,2-Dihydronaphthalene-1,2-diol. Naphthalene + Oxygen + NADH + H+ <=> cis-1,2-Dihydronaphthalene-1,2-diol + NAD+ (R02968, EC 1.14.12.12). Catalysed by naphthalene 1,2-dioxygenase ferredoxin component: BKK81_31205; naphthalene 1,2-dioxygenase ferredoxin reductase component: BKK81_31190.
  (2R)-3-Sulfolactate <=> 3-Sulfopyruvate. (2R)-3-Sulfolactate + NAD+ <=> 3-Sulfopyruvate + NADH + H+ (R07136, EC 1.1.1.37). Catalysed by malate dehydrogenase: BKK81_14955.
  L-Aspartate <=> 4-Phospho-L-aspartate. ATP + L-Aspartate <=> ADP + 4-Phospho-L-aspartate (R00480, EC 2.7.2.4). Catalysed by aspartate kinase: BKK81_08990.
  4-Phospho-L-aspartate <=> L-Aspartate 4-semialdehyde. L-Aspartate 4-semialdehyde + Orthophosphate + NADP+ <=> 4-Phospho-L-aspartate + NADPH + H+ (R02291, EC 1.2.1.11). Catalysed by aspartate-semialdehyde dehydrogenase: BKK81_14870.
  2-Dehydro-3-deoxy-D-gluconate <=> 2-Dehydro-3-deoxy-6-phospho-D-gluconate. ATP + 2-Dehydro-3-deoxy-D-gluconate <=> ADP + 2-Dehydro-3-deoxy-6-phospho-D-gluconate (R01541, EC 2.7.1.45). Catalysed by 2-dehydro-3-deoxygluconokinase: BKK81_30560.
  3-Oxopropanoate <=> Acetyl-CoA. 3-Oxopropanoate + CoA + NAD+ <=> Acetyl-CoA + CO2 + NADH + H+ (R00705, EC 1.2.1.18, 1.2.1.27). Catalysed by malonate-semialdehyde dehydrogenase (acetylating) / methylmalonate-semialdehyde dehydrogenase: BKK81_07645, BKK81_31025, BKK81_31855.
  3-Oxopropanoate <=> Acetyl-CoA. 3-Oxopropanoate + CoA + NADP+ <=> Acetyl-CoA + CO2 + NADPH + H+ (R00706, EC 1.2.1.18). Catalysed by malonate-semialdehyde dehydrogenase (acetylating) / methylmalonate-semialdehyde dehydrogenase: BKK81_07645, BKK81_31025, BKK81_31855.
  D-Fructose 6-phosphate <=> D-Fructose 1,6-bisphosphate. ATP + D-Fructose 6-phosphate <=> ADP + D-Fructose 1,6-bisphosphate (R00756, EC 2.7.1.11). Catalysed by 6-phosphofructokinase 2: BKK81_32850.
  (S)-Malate <=> Pyruvate + CO2. (S)-Malate + NADP+ <=> Pyruvate + CO2 + NADPH + H+ (R00216, EC 1.1.1.40). Catalysed by malate dehydrogenase (oxaloacetate-decarboxylating)(NADP+): BKK81_01850, BKK81_07685, BKK81_17165.
  Phthalate <=> cis-4,5-Dihydroxycyclohexa-1(6),2-diene-1,2-dicarboxylate. Phthalate + Oxygen + NADH + H+ <=> cis-4,5-Dihydroxycyclohexa-1(6),2-diene-1,2-dicarboxylate + NAD+ (R03630, EC 1.14.12.7). Catalysed by phthalate 4,5-dioxygenase: BKK81_29815.
  4,5-Dihydroxyphthalate <=> 3,4-Dihydroxybenzoate. 4,5-Dihydroxyphthalate <=> 3,4-Dihydroxybenzoate + CO2 (R01635, EC 4.1.1.55). Catalysed by 4,5-dihydroxyphthalate decarboxylase: BKK81_20070.
  Thiosulfate <=> Tetrathionate. 2 Thiosulfate + 2 Ferricytochrome c <=> Tetrathionate + 2 Ferrocytochrome c (R00029, EC 1.8.2.2). Catalysed by thiosulfate dehydrogenase: BKK81_26885.
  Thiosulfate <=> Sulfate. Thiosulfate + 5 H2O + 8 Ferricytochrome c <=> 2 Sulfate + 8 Ferrocytochrome c + 10 H+ (R10151). Catalysed by L-cysteine S-thiosulfotransferase: BKK81_00860; L-cysteine S-thiosulfotransferase: BKK81_00855; S-sulfosulfanyl-L-cysteine sulfohydrolase: BKK81_00845; sulfane dehydrogenase subunit SoxC: BKK81_00890; sulfur-oxidizing protein SoxY: BKK81_00875, BKK81_28265; sulfur-oxidizing protein SoxZ: BKK81_00870; S-disulfanyl-L-cysteine oxidoreductase SoxD: BKK81_00885.
  Hydrogen sulfide <=> Sulfur. Hydrogen sulfide + 2 Ferricytochrome c <=> Sulfur + 2 Ferrocytochrome c + 2 H+ (R09499, EC 1.8.2.3). Catalysed by sulfide dehydrogenase [flavocytochrome c] flavoprotein chain: BKK81_00900; cytochrome subunit of sulfide dehydrogenase: BKK81_00905.
  Acetaldehyde <=> Acetate. Acetaldehyde + NAD+ + H2O <=> Acetate + NADH + H+ (R00710, EC 1.2.1.3). Catalysed by aldehyde dehydrogenase (NAD+): BKK81_06875, BKK81_10065.
  Acetate <=> Acetyl-CoA. ATP + Acetate + CoA <=> ADP + Acetyl-CoA + Orthophosphate (R00229, EC 6.2.1.13). Catalysed by acetate---CoA ligase (ADP-forming): BKK81_05910, BKK81_18540, BKK81_19270, BKK81_22870, BKK81_29795.
  Acetaldehyde <=> Acetate. Acetaldehyde + NADP+ + H2O <=> Acetate + NADPH + H+ (R00711, EC 1.2.1.-). Catalysed by aldehyde dehydrogenase: BKK81_28280.
  Glycolate <=> Glyoxylate. Glycolate + NADP+ <=> Glyoxylate + NADPH + H+ (R00465, EC 1.1.1.79). Catalysed by glyoxylate/hydroxypyruvate/2-ketogluconate reductase: BKK81_14740; glyoxylate/hydroxypyruvate reductase: BKK81_02610, BKK81_03285, BKK81_20295.
  Glycolate <=> Glyoxylate. Glycolate + Oxygen <=> Glyoxylate + Hydrogen peroxide (R00475, EC 1.1.3.15). Catalysed by glycolate dehydrogenase FAD-linked subunit: BKK81_16860; glycolate dehydrogenase FAD-binding subunit: BKK81_16870; glycolate dehydrogenase iron-sulfur subunit: BKK81_16875.
  Glycolate <=> Glyoxylate. Glycolate + Acceptor <=> Glyoxylate + Reduced acceptor (R00476, EC 1.1.99.14). Catalysed by glycolate dehydrogenase FAD-linked subunit: BKK81_16860; glycolate dehydrogenase FAD-binding subunit: BKK81_16870; glycolate dehydrogenase iron-sulfur subunit: BKK81_16875.
  Succinate + 2-Hydroxy-2,4-pentadienoate <=> 2-Hydroxy-6-oxonona-2,4-diene-1,9-dioate. 2-Hydroxy-2,4-pentadienoate + Succinate <=> 2-Hydroxy-6-oxonona-2,4-diene-1,9-dioate + H2O (R02603, EC 3.7.1.14). Catalysed by 2-hydroxy-6-oxonona-2,4-dienedioate hydrolase: BKK81_19915, BKK81_25410.
  Succinate <=> Succinyl-CoA. Succinyl-CoA + Acetate <=> Acetyl-CoA + Succinate (R10343, EC 2.8.3.18). Catalysed by succinyl-CoA:acetate CoA-transferase: BKK81_13005.
  Fumarate + Acetoacetate <=> 4-Fumarylacetoacetate. Acetoacetate + Fumarate <=> 4-Fumarylacetoacetate + H2O (R01364, EC 3.7.1.2). Catalysed by fumarylacetoacetase: BKK81_28630, BKK81_31920; fumarylacetoacetate (FAA) hydrolase: BKK81_03085.
  (S)-Malate <=> Glyoxylate. (S)-Malate + CoA <=> Acetyl-CoA + H2O + Glyoxylate (R00472, EC 2.3.3.9). Catalysed by malate synthase: BKK81_13155.
  Pyruvate <=> Phosphoenolpyruvate. ATP + Pyruvate <=> ADP + Phosphoenolpyruvate (R00200, EC 2.7.1.40). Catalysed by pyruvate kinase: BKK81_01065, BKK81_05475, BKK81_20275.
  Phosphoenolpyruvate <=> 3-Phosphonopyruvate (R00661, EC 5.4.2.9). Catalysed by phosphoenolpyruvate phosphomutase: BKK81_29240.
  Phosphonoacetaldehyde <=> Acetaldehyde. Phosphonoacetaldehyde + H2O <=> Acetaldehyde + Orthophosphate (R00747, EC 3.11.1.1). Catalysed by phosphonoacetaldehyde hydrolase: BKK81_09290.
  Pyruvate <=> Acetyl-CoA. Pyruvate + CoA + NAD+ <=> Acetyl-CoA + CO2 + NADH + H+ (R00209, EC 1.2.1.104). Catalysed by pyruvate dehydrogenase E1 component subunit alpha: BKK81_33760; pyruvate dehydrogenase E1 component subunit beta: BKK81_33755; pyruvate dehydrogenase E1 component: BKK81_12910, BKK81_24670; dihydrolipoyl dehydrogenase: BKK81_12895, BKK81_13620, BKK81_24835, BKK81_27150; pyruvate dehydrogenase E2 component (dihydrolipoyllysine-residue acetyltransferase): BKK81_12905, BKK81_21115, BKK81_24840, BKK81_33750.
  Pyruvate + Succinate semialdehyde <=> 2,4-Dihydroxyhept-2-enedioate. Succinate semialdehyde + Pyruvate <=> 2,4-Dihydroxyhept-2-enedioate (R01647, EC 4.1.2.52). Catalysed by 4-hydroxy-2-oxoheptanedioate aldolase: BKK81_20935, BKK81_27600.
  Succinate semialdehyde <=> Succinate. Succinate semialdehyde + NAD+ + H2O <=> Succinate + NADH + H+ (R00713, EC 1.2.1.16). Catalysed by succinate-semialdehyde dehydrogenase / glutarate-semialdehyde dehydrogenase: BKK81_19680, gabD, BKK81_24165.
  Succinate semialdehyde <=> Succinate. Succinate semialdehyde + NADP+ + H2O <=> Succinate + NADPH + H+ (R00714, EC 1.2.1.16, 1.2.1.79). Catalysed by succinate-semialdehyde dehydrogenase / glutarate-semialdehyde dehydrogenase: BKK81_19680, gabD, BKK81_24165.
  (S)-3-Hydroxybutanoyl-CoA <=> Acetoacetyl-CoA. (S)-3-Hydroxybutanoyl-CoA + NADP+ <=> Acetoacetyl-CoA + NADPH + H+ (R01976, EC 1.1.1.157). Catalysed by 3-hydroxybutyryl-CoA dehydrogenase: BKK81_03860, BKK81_08275, BKK81_31055.
  4-Methylcatechol <=> 3-Methyl-cis,cis-hexadienedioate. 4-Methylcatechol + Oxygen <=> 3-Methyl-cis,cis-hexadienedioate (R05299, EC 1.13.11.1). Catalysed by catechol 1,2-dioxygenase: BKK81_02115, BKK81_23200.
  3-Methyl-cis,cis-hexadienedioate <=> 3-Methylmuconolactone (R09229, EC 5.5.1.1). Catalysed by muconate cycloisomerase: BKK81_23195, BKK81_28965.
  Oxaloacetate <=> Phosphoenolpyruvate. GTP + Oxaloacetate <=> GDP + Phosphoenolpyruvate + CO2 (R00431, EC 4.1.1.32). Catalysed by phosphoenolpyruvate carboxykinase (GTP): BKK81_01650.
  Oxaloacetate <=> Phosphoenolpyruvate. ITP + Oxaloacetate <=> IDP + Phosphoenolpyruvate + CO2 (R00726, EC 4.1.1.32). Catalysed by phosphoenolpyruvate carboxykinase (GTP): BKK81_01650.
  Adipyl-CoA <=> 5-Carboxy-2-pentenoyl-CoA. Adipyl-CoA + FAD <=> 5-Carboxy-2-pentenoyl-CoA + FADH2 (R06943, EC 1.3.99.-). Catalysed by acyl-CoA dehydrogenase: BKK81_21330, BKK81_22235.
  L-Glutamate <=> L-Glutamine. 2 L-Glutamate + NADP+ <=> L-Glutamine + 2-Oxoglutarate + NADPH + H+ (R00114, EC 1.4.1.13). Catalysed by glutamate synthase (NADPH) large chain: BKK81_00205; glutamate synthase (NADPH) small chain: gltD.
  L-Glutamate <=> 2-Oxoglutarate. L-Glutamate + NAD+ + H2O <=> 2-Oxoglutarate + Ammonia + NADH + H+ (R00243, EC 1.4.1.2, 1.4.1.3). Catalysed by glutamate dehydrogenase (NAD(P)+): BKK81_04725; glutamate dehydrogenase: BKK81_13015.
  2-Oxoglutarate <=> Succinyl-CoA. 2-Oxoglutarate + CoA + NAD+ <=> Succinyl-CoA + CO2 + NADH + H+ (R08549, EC 1.2.1.105). Catalysed by 2-oxoglutarate dehydrogenase E1 component: BKK81_13630; dihydrolipoyl dehydrogenase: BKK81_12895, BKK81_13620, BKK81_24835, BKK81_27150; 2-oxoglutarate dehydrogenase E2 component (dihydrolipoamide succinyltransferase): BKK81_13625.
  4-Aminobutanoate <=> Succinate semialdehyde. 4-Aminobutanoate + 2-Oxoglutarate <=> Succinate semialdehyde + L-Glutamate (R01648, EC 2.6.1.19). Catalysed by 4-aminobutyrate aminotransferase: BKK81_20555; 4-aminobutyrate aminotransferase / (S)-3-amino-2-methylpropionate transaminase / 5-aminovalerate transaminase: BKK81_21375.
  4-Aminobutanoate <=> Succinate semialdehyde. 4-Aminobutanoate + Pyruvate <=> Succinate semialdehyde + L-Alanine (R10178, EC 2.6.1.96). Catalysed by 4-aminobutyrate---pyruvate transaminase: BKK81_02605.
  L-Glutamate <=> L-Glutamyl-tRNA(Glu). tRNA(Glu) + L-Glutamate + ATP <=> L-Glutamyl-tRNA(Glu) + Diphosphate + AMP (R05578, EC 6.1.1.17). Catalysed by glutamyl-tRNA synthetase: BKK81_14055.
  L-Glutamyl-tRNA(Glu) <=> (S)-4-Amino-5-oxopentanoate. L-Glutamyl-tRNA(Glu) + NADPH + H+ <=> (S)-4-Amino-5-oxopentanoate + tRNA(Glu) + NADP+ (R04109, EC 1.2.1.70). Catalysed by glutamyl-tRNA reductase: BKK81_18205.
  (S)-4-Amino-5-oxopentanoate <=> 5-Aminolevulinate. 5-Aminolevulinate <=> (S)-4-Amino-5-oxopentanoate (R02272, EC 5.4.3.8). Catalysed by glutamate-1-semialdehyde 2,1-aminomutase: BKK81_06825.
  5-Aminolevulinate <=> Porphobilinogen. 2 5-Aminolevulinate <=> Porphobilinogen + 2 H2O (R00036, EC 4.2.1.24). Catalysed by porphobilinogen synthase: BKK81_00310.
  Porphobilinogen <=> Hydroxymethylbilane. 4 Porphobilinogen + H2O <=> Hydroxymethylbilane + 4 Ammonia (R00084, EC 2.5.1.61). Catalysed by hydroxymethylbilane synthase: BKK81_16130.
  Hydroxymethylbilane <=> Uroporphyrinogen III. Hydroxymethylbilane <=> Uroporphyrinogen III + H2O (R03165, EC 4.2.1.75). Catalysed by uroporphyrinogen III methyltransferase / synthase: BKK81_16125.
  Uroporphyrinogen III <=> Precorrin 2. 2 S-Adenosyl-L-methionine + Uroporphyrinogen III <=> 2 S-Adenosyl-L-homocysteine + Precorrin 2 (R03194, EC 2.1.1.107). Catalysed by uroporphyrin-III C-methyltransferase: BKK81_16395; uroporphyrinogen III methyltransferase / synthase: BKK81_16125.
  Isocitrate <=> Glyoxylate. Isocitrate <=> Succinate + Glyoxylate (R00479, EC 4.1.3.1). Catalysed by isocitrate/methylisocitrate lyase: BKK81_13180, BKK81_22750.
  3-Phospho-D-glycerate <=> 3-Phosphonooxypyruvate. 3-Phospho-D-glycerate + NAD+ <=> 3-Phosphonooxypyruvate + NADH + H+ (R01513, EC 1.1.1.95). Catalysed by D-3-phosphoglycerate dehydrogenase / 2-oxoglutarate reductase: BKK81_01655, BKK81_24915, BKK81_28365.
  Glycerone phosphate <=> Methylglyoxal. Glycerone phosphate <=> Methylglyoxal + Orthophosphate (R01016, EC 4.2.3.3). Catalysed by methylglyoxal synthase: BKK81_07405.
  D-Ribose 5-phosphate <=> 5-Phospho-alpha-D-ribose 1-diphosphate. ATP + D-Ribose 5-phosphate <=> AMP + 5-Phospho-alpha-D-ribose 1-diphosphate (R01049, EC 2.7.6.1). Catalysed by ribose-phosphate pyrophosphokinase: BKK81_04235.
  D-Lysine <=> 6-Amino-2-oxohexanoate. D-Lysine + 2-Oxo acid <=> 6-Amino-2-oxohexanoate + D-Amino acid (R02851, EC 2.6.1.21). Catalysed by D-alanine transaminase: BKK81_10025.
  Delta1-Piperideine-2-carboxylate <=> L-Pipecolate. L-Pipecolate + NAD+ <=> Delta1-Piperideine-2-carboxylate + NADH + H+ (R02201, EC 1.5.1.1). Catalysed by 1-piperideine-2-carboxylate/1-pyrroline-2-carboxylate reductase [NAD(P)H]: BKK81_01450.
  L-Serine <=> O-Acetyl-L-serine. L-Serine + Acetyl-CoA <=> O-Acetyl-L-serine + CoA (R00586, EC 2.3.1.30). Catalysed by serine O-acetyltransferase: BKK81_08940.
  Hydrogen sulfide + O-Acetyl-L-serine <=> Acetate + L-Cysteine. O-Acetyl-L-serine + Hydrogen sulfide <=> L-Cysteine + Acetate (R00897, EC 2.5.1.47). Catalysed by cysteine synthase: BKK81_10150, BKK81_26350.
  L-Serine <=> 5,10-Methylenetetrahydromethanopterin. L-Serine + 5,6,7,8-Tetrahydromethanopterin <=> 5,10-Methylenetetrahydromethanopterin + Glycine + H2O (R09099, EC 2.1.2.1). Catalysed by glycine hydroxymethyltransferase: glyA.
